One subsystem of AGORA 1.03 Paenibacillus daejeonensis DSM 15491, a genome-scale metabolic model of Paenibacillus daejeonensis DSM 15491: 14 reactions and 15 genes.

1. 5aizc decarboxylase
   5-amino-1-(5-phospho-D-ribosyl)imidazole-4-carboxylate + H+ => 5-amino-1-(5-phospho-D-ribosyl)imidazole + CO2  (cytosol)
   Genes: (g.29647.CDS.2786 and g.29647.CDS.2186) or g.29647.CDS.2186 or g.29647.CDS.2786

2. Adenosine Deaminase, EC 3.5.4.4
   Adenosine + H2O + H+ => Inosine + Ammonium  (cytosol)
   Genes: g.29647.CDS.1920

3. Purine-Nucleoside Phosphorylase (Inosine), EC 2.4.2.1, 2.4.2.15
   Inosine + phosphate <=> Hypoxanthine + alpha-D-Ribose 1-phosphate  (cytosol)
   Genes: g.29647.CDS.4316

4. Purine-Nucleoside Phosphorylase (Deoxyinosine), EC 2.4.2.1, 2.4.2.4
   Deoxyinosine + phosphate <=> 2-Deoxy-D-ribose 1-phosphate + Hypoxanthine  (cytosol)
   Genes: g.29647.CDS.4316

5. Purine-Nucleoside Phosphorylase (Deoxyadenosine), EC 2.4.2.1
   2-deoxyadenosine + phosphate <=> 2-Deoxy-D-ribose 1-phosphate + Adenine  (cytosol)
   Genes: g.29647.CDS.4316

6. Purine-Nucleoside Phosphorylase (Deoxyguanosine), EC 2.4.2.1, 2.4.2.4
   Deoxyguanosine + phosphate <=> 2-Deoxy-D-ribose 1-phosphate + Guanine  (cytosol)
   Genes: g.29647.CDS.4316

7. Guanine Deaminase, EC 3.5.4.3
   Guanine + H2O + H+ => Ammonium + Xanthine  (cytosol)
   Genes: g.29647.CDS.5100 or g.29647.CDS.1920

8. Xanthine phosphoribosyltransferase, reversible
   Diphosphate + Xanthosine 5-phosphate <=> 5-Phospho-alpha-D-ribose 1-diphosphate + Xanthine  (cytosol)
   Genes: g.29647.CDS.972 or g.29647.CDS.4906

9. Xanthine:NAD+ Oxidoreductase
   H2O + NAD+ + Xanthine => H+ + NADH + Urate  (cytosol)
   Genes: g.29647.CDS.5883 and (g.29647.CDS.5243 or g.29647.CDS.5985) and g.29647.CDS.5243

10. Purine-Nucleoside Phosphorylase (Guanosine), EC 2.4.2.1, 2.4.2.15
   Guanosine + phosphate <=> Guanine + alpha-D-Ribose 1-phosphate  (cytosol)
   Genes: g.29647.CDS.4316

11. adenosine hydrolase, EC 3.2.2.1, 3.2.2.7, 3.2.2.8
   Adenosine + H2O => Adenine + D-ribose  (cytosol)
   Genes: (g.29647.CDS.953 or g.29647.CDS.2547) or g.29647.CDS.5564

12. allantoinase, EC 3.5.2.5
   Allantoin + H2O => allantoate + H+  (cytosol)
   Genes: g.29647.CDS.3641

13. allantoate amidinohydrolase decarboxylating
   allantoate + H2O + 2 H+ => CO2 + Ammonium + Ureidoglycine  (cytosol)
   Genes: g.29647.CDS.3776

14. Ureidoglycine aminohydrolase
   H2O + Ureidoglycine <=> Ammonium + (-)-Ureidoglycolate  (cytosol)
   Genes: g.29647.CDS.3776

Genes: g.29647.CDS.2786, g.29647.CDS.2186, g.29647.CDS.1920, g.29647.CDS.953, g.29647.CDS.2547, g.29647.CDS.5564, g.29647.CDS.3776, g.29647.CDS.3641, g.29647.CDS.5100, g.29647.CDS.4316, g.29647.CDS.972, g.29647.CDS.4906, g.29647.CDS.5883, g.29647.CDS.5243, g.29647.CDS.5985

Subsystem: Purine catabolism